A KEGG organism pathway
Organism: Colwellia sp. Arc7-D (Prokaryotes > Bacteria > other Gammaproteobacteria > Colwellia)
Genes are placed on KEGG's reference pathway by orthology. The organism may not use every step.
Only part of this genome's gene assignments is listed here.

## Genes
* flgB (DBO93_03385): flagellar basal-body rod protein FlgB [K02387]
* DBO93_03395: flagellar biosynthesis protein FlgD [K02389]
* flgF (DBO93_03405): flagellar basal-body rod protein FlgF [K02391]
* flgG (DBO93_03410): flagellar basal-body rod protein FlgG [K02392]
* flgK (DBO93_03430): flagellar hook-associated protein 1 [K02396]
* flgL (DBO93_03435): flagellar hook-associated protein 3 FlgL [K02397]
* flgM (DBO93_03365): negative regulator of flagellin synthesis FlgM [K02398]
* flhA (DBO93_03565): flagellar biosynthesis protein FlhA [K02400]
* flhB (DBO93_03560): flagellar biosynthesis protein FlhB [K02401]
* DBO93_03505: flagellar assembly protein FliH [K02411]
* fliJ (DBO93_03515): flagellar protein FliJ [K02413]
* DBO93_03530: flagellar motor switch protein FliM [K02416]
* fliN (DBO93_03535): flagellar motor switch protein FliN [K02417]
* fliO (DBO93_03540): flagellar protein FliO/FliZ [K02418]
* fliP (DBO93_03545): flagellar biosynthesis protein FliP [K02419]
* fliQ (DBO93_03550): flagellar biosynthesis protein FliQ [K02420]
* fliS (DBO93_03465): flagellar secretion chaperone FliS [K02422]
* DBO93_15680: flagellar motor protein PomA [K02556]
* DBO93_03485: sigma-54-dependent Fis family transcriptional regulator [K10943]

This pathway is Flagellar assembly - Colwellia sp. Arc7-D.
KEGG pathway cola02040
Class: Cellular Processes > Cell motility
